# Phospholipid Biosynthesis CL(20:1(13Z)/22:1(9Z)/20:1(13Z)/22:1(9Z)) (PW755321)

Organism: Escherichia coli
Category: Metabolic

## Reactions among these elements
1. Dihydroxyacetone phosphate + Hydrogen Ion + NADPH => NADP + Glycerol 3-phosphate; catalyst: glycerol-3-phosphate dehydrogenase (aerobic) (gpsA)

## Proteins
Glycerol-3-phosphate dehydrogenase [NAD(P)+] (gpsA, P0A6S7); Glycerol-3-phosphate acyltransferase (plsB, P0A7A7); 1-acyl-sn-glycerol-3-phosphate acyltransferase (plsC, P26647); Phosphatidate cytidylyltransferase (cdsA, P0ABG1); CDP-diacylglycerol--serine O-phosphatidyltransferase (pssA, P23830); Phosphatidylserine decarboxylase proenzyme (psd, P0A8K1); CDP-diacylglycerol--glycerol-3-phosphate 3-phosphatidyltransferase (pgsA, P0ABF8); Phosphatidylglycerophosphatase B (pgpB, P0A924); Phosphatidylglycerophosphatase A (pgpA, P18200); Cardiolipin synthase C (clsC, P75919)

## Metabolites
Carbon dioxide; CDP-DG(20:1(13Z)/22:1(9Z)); Coenzyme A; Cytidine monophosphate; Cytidine triphosphate; DG(20:1(13Z)/22:1(9Z)/0:0); Dihydroxyacetone phosphate; Ethanolamine; Glycerol 3-phosphate; Hydrogen Ion; L-Serine; LysoPA(20:1(13Z)/0:0); NADP; NADPH; PG(20:1(13Z)/22:1(9Z)); PGP(20:1(13Z)/22:1(9Z)); Phosphate; Pyrophosphate; Water

## Summary
Phospholipids are membrane components in E. coli. The major phospholipids of E. coli are phosphatidylethanolamine, phosphatidylglycerol and cardiolipin. All phospholipids contain sn-glycerol-3-phosphate esterified with fatty acids at the sn-1 and sn-2 positions. The reaction starts from a glycerone phosphate (dihydroxyacetone phosphate) produced in glycolysis. The glycerone phosphate is transformed to a sn-glycerol 3-phosphate (glycerol 3 phosphate) by NADPH driven glycerol-3-phosphate dehydrogenase. Sn-glycerol 3-phosphate is transformed to a 1-acyl-sn-glycerol 3-phosphate(1-oleyl-2-lyso-phosphatidate , 1-palmitoylglycerol 3-phosphate , 1-stearoyl-sn-glycerol 3-phosphate). This can be achieve by a sn-glycerol-3-phosphate 1-0-acyltransferase that interacts either with a long-chain acyl-CoA or with an acyl-[acp]. The 1-acyl-sn-glycerol 3-phosphate is transformed into a 1,2-diacyl-sn-glycerol 3-phosphate through a 1-acylglycerol-3-phosphate O-acyltransferase. This compound is then converted into a CPD-diacylglycerol through a CTP (phosphatidate cytididyltransferase. CPD-diacylglycerol can be transformed either to a L-1-phosphatidylserine or a L-1-phosphatidylglycerol-phosphate through a phosphatidylserine synthase or a phosphatidylglycerophosphate synthase respectively. The L-1-phosphatidylserine transforms into L-1-phosphatidylethanolamine through a phosphatidylserine decarboxylase, o the other hand L-1-phosphatidylglycerol-phosphate gets transformed into a L-1-phosphatidyl-glycerol through a phosphatidylglycerophosphatase. These 2 products combines produce a cardiolipin and a ethanolamine. The L-1 phosphatidyl-glycerol can also interact with cardiolipin synthase resulting in a glycerol and a cardiolipin.

## References
PMID 26443744